AGORA2 Acinetobacter baumannii ABNIH23: Cell wall biosynthesis
Organism: Acinetobacter baumannii ABNIH23
44 reactions and 20 genes.

1. Ethanolamine ammonia-lyase (ETHAAL), EC 4.3.1.7
   Ethanolamine -> Acetaldehyde + Ammonium  (cytosol)
   Genes: ABNIH23_RS30635 or ABNIH23_RS30630

2. glucosamine-1-phosphate N-acetyltransferase (G1PACT), EC 2.3.1.157
   Acetyl-CoA + D-Glucosamine 1-phosphate -> N-Acetyl-D-glucosamine 1-phosphate + CoA + H+  (cytosol)
   Genes: 1094487.3.1055_5_4.peg

3. glutamine synthetase (uaaAgld) (GLNSP1), EC 6.3.1.2
   ATP + Ammonium + Undecaprenyl-diphospho-N-acetylmuramoyl-(N-acetylglucosamine)-L-alanyl-D-glutamyl-L-lysyl-D-alanyl-D-alanine -> ADP + H+ + phosphate + Undecaprenyl-diphospho-N-acetylmuramoyl-(N-acetylglucosamine)-L-alanyl-D-glutaminyl-L-lysyl-D-alanyl-D-alanine  (cytosol)
   Genes: ABNIH23_RS37150

4. 3-hydroxybutyryl-CoA dehydrogenase (HBCD), EC 1.1.1.157
   3-hydroxyadipyl-CoA + NAD+ -> 2 H+ + NADH + 3-Oxoadipyl-CoA  (cytosol)

5. Hexadecanoyl(palmitoyl)-glycerol-3-phosphate O-acyltransferase (HDG3PACT)
   Glycerol 3-phosphate + fa6coa,Iso-C16:0 CoA Isohexadecanoyl-CoA <-> 1-hexadecanoyl-sn-glycerol 3-phosphate + CoA  (cytosol)
   Genes: ABNIH23_RS22375

6. phosphoglucosamine mutase (PGAMT), EC 5.4.2.10
   D-Glucosamine 1-phosphate <-> D-Glucosamine 6-phosphate  (cytosol)
   Genes: 1094487.3.548_3.peg

7. Polyglycerol-phosphate alpha-glucosyltransferase (PGPGT)
   Prenol-45n teichoic acid + 45 UDPglucose <-> 45 H+ + Prenol-45n teichoic acid-glucose substituted + 45 UDP  (cytosol)
   Genes: ABNIH23_RS37605 or ABNIH23_RS25990

8. Stearoyl-glycerol-3-phosphate O-acyltransferase (SGAT)
   Glycerol 3-phosphate + Stearoyl-CoA (n-C18:0CoA) -> 1-octadecanoyl-sn-glycerol 3-phosphate + CoA  (cytosol)
   Genes: ABNIH23_RS22375

9. Tetradecanoyl-CoA(myristoyl)-glycerol-3-phosphate O-acyltransferase (TDG3PACT)
   Glycerol 3-phosphate + Tetradecanoyl-CoA (n-C14:0CoA) <-> 1-tetradecanoyl-sn-glycerol 3-phosphate + CoA  (cytosol)
   Genes: ABNIH23_RS22375

10. DTDP-4-Dehydrorhamnose 3, 5-Epimerase (TDPDRE), EC 5.1.3.13
   dTDP-4-dehydro-6-deoxy-alpha-D-glucose(2-) -> dTDP-4-dehydro-6-deoxy-L-mannose(2-)  (cytosol)

11. Myristoyl-lipoteichoic acid synthesis n=24 linked glucose substituted (TECA2S140)
   Myristoyllipoteichoic acid (n=24), linked, unsubstituted + 24 UDPglucose <-> 24 H+ + Myristoyllipoteichoic acid (n=24), linked, glucose substituted + 24 UDP  (cytosol)
   Genes: ABNIH23_RS25990 or ABNIH23_RS37605

12. Palmitoyl-lipoteichoic acid synthesis n=24 linked glucose substituted (TECA2S160)
   Palmitoyllipoteichoic acid (n=24), linked, unsubstituted + 24 UDPglucose <-> 24 H+ + Palmitoyllipoteichoic acid (n=24), linked, glucose substituted + 24 UDP  (cytosol)
   Genes: ABNIH23_RS37605 or ABNIH23_RS25990

13. Stearoyl-lipoteichoic acsd synthesis n=24 linked glucose substituted (TECA2S180)
   Stearoyllipoteichoic acid (n=24), linked, unsubstituted + 24 UDPglucose <-> 24 H+ + Stearoyllipoteichoic acid (n=24), linked, glucose substituted + 24 UDP  (cytosol)
   Genes: ABNIH23_RS25990 or ABNIH23_RS37605

14. Anteisopentadecanoyl-lipoteichoic acid synthesis n=24 linked glucose substituted (TECA2SAI15)
   Anteisopentadecanoyllipoteichoic acid (n=24), linked, unsubstituted + 24 UDPglucose <-> Anteisopentadecanoyllipoteichoic acid (n=24), linked, glucose substituted + 24 H+ + 24 UDP  (cytosol)
   Genes: ABNIH23_RS25990 or ABNIH23_RS37605

15. Anteisoheptadecanoyl-lipoteichoic acid synthesis n=24 linked glucose substituted (TECA2SAI17)
   Anteisoheptadecanoyllipoteichoic acid (n=24), linked, unsubstituted + 24 UDPglucose <-> Anteisoheptadecanoyllipoteichoic acid (n=24), linked, glucose substituted + 24 H+ + 24 UDP  (cytosol)
   Genes: ABNIH23_RS37605 or ABNIH23_RS25990

16. Isotetradecanoyl-lipoteichoic acid synthesis n=24 linked glucose substituted (TECA2SI14)
   Isotetradecanoyllipoteichoic acid (n=24), linked, unsubstituted + 24 UDPglucose <-> 24 H+ + Isotetradecanoyllipoteichoic acid (n=24), linked, glucose substituted + 24 UDP  (cytosol)
   Genes: ABNIH23_RS37605 or ABNIH23_RS25990

17. Isopentadecanoyl-lipoteichoic acid synthesis n=24 linked glucose substituted (TECA2SI15)
   Isopentadecanoyllipoteichoic acid (n=24), linked, unsubstituted + 24 UDPglucose <-> 24 H+ + Isopentadecanoyllipoteichoic acid (n=24), linked, glucose substituted + 24 UDP  (cytosol)
   Genes: ABNIH23_RS25990 or ABNIH23_RS37605

18. Isohexadecanoyl-lipoteichoic acid synthesis n=24 linked glucose substituted (TECA2SI16)
   Isohexadecanoyllipoteichoic acid (n=24), linked, unsubstituted + 24 UDPglucose <-> 24 H+ + Isohexadecanoyllipoteichoic acid (n=24), linked, glucose substituted + 24 UDP  (cytosol)
   Genes: ABNIH23_RS37605 or ABNIH23_RS25990

19. Isoheptadecanoyl-lipoteichoic acid synthesis n=24 linked glucose substituted (TECA2SI17)
   Isoheptadecanoyllipoteichoic acid (n=24), linked, unsubstituted + 24 UDPglucose <-> 24 H+ + Isoheptadecanoyllipoteichoic acid (n=24), linked, glucose substituted + 24 UDP  (cytosol)
   Genes: ABNIH23_RS25990 or ABNIH23_RS37605

20. myristoyl-lipoteichoic acid synthesis (n=24), linked, N-acetylglucosamine substituted (TECA5S140), EC 2.7.8.-
   Myristoyllipoteichoic acid (n=24), linked, unsubstituted + 24 UDP-N-acetyl-alpha-D-glucosamine(2-) <-> 24 H+ + Myristoyllipoteichoic acid (n=24), linked, N-acetyl-D-glucosamine + 24 UDP  (cytosol)
   Genes: ABNIH23_RS37945

21. palmitoyl-lipoteichoic acid synthesis (n=24), linked, N-acetylglucosamine substituted (TECA5S160), EC 2.7.8.-
   Palmitoyllipoteichoic acid (n=24), linked, unsubstituted + 24 UDP-N-acetyl-alpha-D-glucosamine(2-) <-> 24 H+ + Palmitoyllipoteichoic acid (n=24), linked, N-acetyl-D-glucosamine + 24 UDP  (cytosol)
   Genes: ABNIH23_RS37945

22. stearoyl-lipoteichoic acid synthesis (n=24), linked, N-acetylglucosamine substituted (TECA5S180), EC 2.7.8.-
   Stearoyllipoteichoic acid (n=24), linked, unsubstituted + 24 UDP-N-acetyl-alpha-D-glucosamine(2-) <-> 24 H+ + Stearoyllipoteichoic acid (n=24), linked, N-acetyl-D-glucosamine + 24 UDP  (cytosol)
   Genes: ABNIH23_RS37945

23. anteisopentadecanoyl-lipoteichoic acid synthesis (n=24), linked, N-acetylglucosamine substituted (TECA5SAI15), EC 2.7.8.-
   Anteisopentadecanoyllipoteichoic acid (n=24), linked, unsubstituted + 24 UDP-N-acetyl-alpha-D-glucosamine(2-) <-> Anteisopentadecanoyllipoteichoic acid (n=24), linked, N-acetyl-D-glucosamine + 24 H+ + 24 UDP  (cytosol)
   Genes: ABNIH23_RS37945

24. anteisoheptadecanoyl-lipoteichoic acid synthesis (n=24), linked, N-acetylglucosamine substituted (TECA5SAI17), EC 2.7.8.-
   Anteisoheptadecanoyllipoteichoic acid (n=24), linked, unsubstituted + 24 UDP-N-acetyl-alpha-D-glucosamine(2-) <-> Anteisoheptadecanoyllipoteichoic acid (n=24), linked, N-acetyl-D-glucosamine + 24 H+ + 24 UDP  (cytosol)
   Genes: ABNIH23_RS37945

25. isotetradecanoyl-lipoteichoic acid synthesis (n=24), linked, N-acetylglucosamine substituted (TECA5SI14), EC 2.7.8.-
   Isotetradecanoyllipoteichoic acid (n=24), linked, unsubstituted + 24 UDP-N-acetyl-alpha-D-glucosamine(2-) <-> 24 H+ + Isotetradecanoyllipoteichoic acid (n=24), linked, N-acetyl-D-glucosamine + 24 UDP  (cytosol)
   Genes: ABNIH23_RS37945

26. isopentadecanoyl-lipoteichoic acid synthesis (n=24), linked, N-acetylglucosamine substituted (TECA5SI15), EC 2.7.8.-
   Isopentadecanoyllipoteichoic acid (n=24), linked, unsubstituted + 24 UDP-N-acetyl-alpha-D-glucosamine(2-) <-> 24 H+ + Isopentadecanoyllipoteichoic acid (n=24), linked, N-acetyl-D-glucosamine + 24 UDP  (cytosol)
   Genes: ABNIH23_RS37945

27. isohexadecanoyl-lipoteichoic acid synthesis (n=24), linked, N-acetylglucosamine substituted (TECA5SI16), EC 2.7.8.-
   Isohexadecanoyllipoteichoic acid (n=24), linked, unsubstituted + 24 UDP-N-acetyl-alpha-D-glucosamine(2-) <-> 24 H+ + Isohexadecanoyllipoteichoic acid (n=24), linked, N-acetyl-D-glucosamine + 24 UDP  (cytosol)
   Genes: ABNIH23_RS37945

28. isoheptadecanoyl-lipoteichoic acid synthesis (n=24), linked, N-acetylglucosamine substituted (TECA5SI17), EC 2.7.8.-
   Isoheptadecanoyllipoteichoic acid (n=24), linked, unsubstituted + 24 UDP-N-acetyl-alpha-D-glucosamine(2-) <-> 24 H+ + Isoheptadecanoyllipoteichoic acid (n=24), linked, N-acetyl-D-glucosamine + 24 UDP  (cytosol)
   Genes: ABNIH23_RS37945

29. UDP-N-acetylenolpyruvoylglucosamine reductase (UAPGR), EC 1.1.1.158
   H+ + NADPH + UDP-N-acetyl-3-O-(1-carboxyvinyl)-D-glucosamine -> NADP+ + UDP-N-acetylmuramate  (cytosol)
   Genes: ABNIH23_RS29375

30. UDP-N-acetylmuramoyl-L-alanine synthetase (UAMAS), EC 6.3.2.8
   L-alanine + ATP + UDP-N-acetylmuramate -> ADP + H+ + phosphate + UDP-N-acetylmuramoyl-L-alanine  (cytosol)
   Genes: ABNIH23_RS23235

31. UDP-N-acetylmuramoyl-L-alanyl-D-glutamate synthetase (UAMAGS), EC 6.3.2.9
   ATP + D-Glutamate + UDP-N-acetylmuramoyl-L-alanine -> ADP + H+ + phosphate + UDP-N-acetylmuramoyl-L-alanyl-D-glutamate  (cytosol)
   Genes: ABNIH23_RS24815

32. UDP-N-acetylmuramoyl-L-alanyl-D-glutamyl-meso-2,6-diaminopimelate synthetase (UAAGDS), EC 6.3.2.13
   meso-2,6-Diaminoheptanedioate + ATP + UDP-N-acetylmuramoyl-L-alanyl-D-glutamate -> ADP + H+ + phosphate + UDP-N-acetylmuramoyl-L-alanyl-D-gamma-glutamyl-meso-2,6-diaminopimelate  (cytosol)
   Genes: ABNIH23_RS30415

33. UDP-N-acetylmuramoyl-L-alanyl-D-glutamyl-meso-2,6-diaminopimeloyl-D-alanyl-D-alanine synthetase (UGMDDS), EC 6.3.2.15
   D-Alanyl-D-alanine + ATP + UDP-N-acetylmuramoyl-L-alanyl-D-gamma-glutamyl-meso-2,6-diaminopimelate -> ADP + H+ + phosphate + UDP-N-acetylmuramoyl-L-alanyl-D-glutamyl-meso-2,6-diaminopimeloyl-D-alanyl-D-alanine  (cytosol)

34. phospho-N-acetylmuramoyl-pentapeptide-transferase (meso-2,6-diaminopimelate) (PAPPT3), EC 2.7.8.13
   Undecaprenyl phosphate + UDP-N-acetylmuramoyl-L-alanyl-D-glutamyl-meso-2,6-diaminopimeloyl-D-alanyl-D-alanine -> Undecaprenyl-diphospho-N-acetylmuramoyl-L-alanyl-D-glutamyl-meso-2,6-diaminopimeloyl-D-alanyl-D-alanine + UMP  (cytosol)
   Genes: ABNIH23_RS30405

35. UDP-N-acetylglucosamine-N-acetylmuramyl-(pentapeptide)pyrophosphoryl-undecaprenol N-acetylglucosamine transferase (UAGPT3), EC 2.4.1.227
   UDP-N-acetyl-alpha-D-glucosamine(2-) + Undecaprenyl-diphospho-N-acetylmuramoyl-L-alanyl-D-glutamyl-meso-2,6-diaminopimeloyl-D-alanyl-D-alanine -> H+ + Undecaprenyl-diphospho-N-acetylmuramoyl-(N-acetylglucosamine)-L-ala-D-glu-meso-2,6-diaminopimeloyl-D-ala-D-ala + UDP  (cytosol)
   Genes: ABNIH23_RS23240

36. glutamine synthetase (uaagmda) (GLNSP3), EC 6.3.1.2
   ATP + Ammonium + Undecaprenyl-diphospho-N-acetylmuramoyl-(N-acetylglucosamine)-L-ala-D-glu-meso-2,6-diaminopimeloyl-D-ala-D-ala -> ADP + H+ + phosphate + Undecaprenyl-diphospho-N-acetylmuramoyl-(N-acetylglucosamine)-L-alanyl-D-glutaminyl-meso-2,6-diaminopimeloyl-D-alanyl-D-alanine  (cytosol)
   Genes: ABNIH23_RS37150

37. Peptidoglycan subunit synthesis (PEPGLY)
   Peptidoglycan polymer (n-1 subunits) + H+ + Undecaprenyl-diphospho-N-acetylmuramoyl-(N-acetylglucosamine)-L-ala-D-glu-meso-2,6-diaminopimeloyl-D-ala-D-ala -> Peptidoglycan polymer (n subunits) + CO2 + Undecaprenyl diphosphate  (cytosol)
   Genes: ABNIH23_RS24275 or ABNIH23_RS30390

38. undecaprenyl-diphosphatase (UDCPDP), EC 3.6.1.27
   H2O + Undecaprenyl diphosphate -> H+ + phosphate + Undecaprenyl phosphate  (cytosol)
   Genes: ABNIH23_RS34290

39. UDP-N-acetylglucosamine:undecaprenylphosphate N-acetylglucosamine -1-phosphate transferase (ACGAMT), EC 2.7.8.33
   UDP-N-acetyl-alpha-D-glucosamine(2-) + Undecaprenyl phosphate -> UMP + Undecaprenyl diphospho N-acetyl-glucosamine  (cytosol)
   Genes: ABNIH23_RS37945

40. phospho-N-acetylmuramoyl-pentapeptide-transferase (gamma-glutamate) (PAPPT2), EC 2.7.8.13
   UDP-N-acetylmuramoyl-L-alanyl-gamma-D-glutamyl-L-lysyl-D-alanyl-D-alanine + Undecaprenyl phosphate -> Undecaprenyl-diphospho-N-acetylmuramoyl-L-alanyl-gamma-D-glutamyl-L-lysyl-D-alanyl-D-alanine + UMP  (cytosol)
   Genes: ABNIH23_RS30405

41. UDP-N-acetylglucosamine-N-acetylmuramyl-(pentapeptide)pyrophosphoryl-undecaprenol N-acetylglucosamine transferase (UAGPT2), EC 2.4.1.227
   Undecaprenyl-diphospho-N-acetylmuramoyl-L-alanyl-gamma-D-glutamyl-L-lysyl-D-alanyl-D-alanine + UDP-N-acetyl-alpha-D-glucosamine(2-) -> H+ + Undecaprenyl-diphospho-N-acetylmuramoyl-(N-acetylglucosamine)-L-alanyl-gamma-D-glutamyl-L-lysyl-D-alanyl-D-alanine + UDP  (cytosol)
   Genes: ABNIH23_RS23240

42. glutamine synthetase (uaaGgla) (GLNSP2), EC 6.3.1.2
   ATP + Ammonium + Undecaprenyl-diphospho-N-acetylmuramoyl-(N-acetylglucosamine)-L-alanyl-gamma-D-glutamyl-L-lysyl-D-alanyl-D-alanine -> ADP + H+ + phosphate + Undecaprenyl-diphospho-N-acetylmuramoyl-(N-acetylglucosamine)-L-alanyl-D-isoglutaminyl-L-lysyl-D-alanyl-D-alanine  (cytosol)
   Genes: ABNIH23_RS37150

43. Undecaprenyl diphosphate synthase (UDCPDPS), EC 2.5.1.31
   Farnesyl diphosphate + 8 Isopentenyl diphosphate -> 8 Diphosphate + Undecaprenyl diphosphate  (cytosol)
   Genes: ABNIH23_RS33545

44. URFGTT, EC 2.1.1.-
   2-Octaprenyl-6-methoxy-1,4-benzoquinone + S-Adenosyl-L-methionine -> 2-Octaprenyl-3-methyl-6-methoxy-1,4-benzoquinone + S-Adenosyl-L-homocysteine + H+  (cytosol)
   Genes: 1094487.3.482_13.peg

Genes: ABNIH23_RS37945, ABNIH23_RS30635, ABNIH23_RS30630, 1094487.3.1055_5_4.peg, ABNIH23_RS37150, ABNIH23_RS22375, ABNIH23_RS30405, ABNIH23_RS24275, ABNIH23_RS30390, 1094487.3.548_3.peg, ABNIH23_RS37605, ABNIH23_RS25990, ABNIH23_RS30415, ABNIH23_RS23240, ABNIH23_RS24815, ABNIH23_RS23235, ABNIH23_RS29375, ABNIH23_RS34290, ABNIH23_RS33545, 1094487.3.482_13.peg